Valine, leucine, and isoleucine metabolism in Segatella copri DSM 18205
Subsystem of Prevotella copri CB7 DSM 18205 (maitevs/proyecto_redes), a genome-scale metabolic model of Segatella copri DSM 18205. It holds 19 reactions and 24 genes.
The model file names no subsystems; reactions are grouped by the subsystem or pathway that their identifiers have in BiGG, VMH, KEGG or MetaCyc, so a group may be only a fragment of its pathway.

1. 3-isopropylmalate dehydrogenase (EC 1.1.1.85) (IPMDr)
   3-Carboxy-2-hydroxy-4-methylpentanoate + NAD+ ⇌ 3-Carboxy-4-methyl-2-oxopentanoate + H+ + NADH  (cytosol)
   Genes: 537011.5.peg.2581 or 537011.5.peg.3204

2. 2-Oxo-4-methyl-3-carboxypentanoate decarboxylation (OMCDC), EC 1.1.1.85
   3-Carboxy-4-methyl-2-oxopentanoate + H+ → 4-methyl-2-oxopentanoate + CO2  (cytosol)

3. Leucine Transaminase (LEUTA), EC 2.6.1.42, 2.6.1.6, 2.6.1.67
   2-Oxoglutarate + L-leucine ⇌ 4-methyl-2-oxopentanoate + L-glutamate  (cytosol)
   Genes: 537011.5.536.peg or 537011.5.5192.peg

4. Isoleucine Transaminase (ILETA), EC 2.6.1.42
   2-Oxoglutarate + L-isoleucine ⇌ 3-methyl-2-oxopentanoate + L-glutamate  (cytosol)
   Genes: 537011.5.peg.5192 or 537011.5.peg.536

5. Valine Transaminase (VALTA), EC 2.6.1.42, 2.6.1.6
   2-Oxoglutarate + L-valine ⇌ 3-methyl-2-oxobutanoate + L-glutamate  (cytosol)
   Genes: 537011.5.peg.5192 or 537011.5.peg.536

6. 3-methyl-2-oxobutanoate synthase (3MOBS)
   3-Carboxy-3-hydroxy-4-methylpentanoate + CoA + H+ ⇌ 3-methyl-2-oxobutanoate + Acetyl-CoA + H2O  (cytosol)
   Genes: 537011.5.peg.2585 or 537011.5.peg.3208

7. Citramalate synthase (CITRAMALS)
   Acetyl-CoA + H2O + Pyruvate → (R)-2-Methylmalate + CoA + H+  (cytosol)
   Genes: 537011.5.peg.2582 or 537011.5.peg.3205

8. 3-isopropylmalate dehydratase (IPPMIa), EC 4.2.1.33
   3-Carboxy-2-hydroxy-4-methylpentanoate ⇌ 2-Isopropylmaleate + H2O  (cytosol)
   Genes: (537011.5.peg.2583 and 537011.5.peg.2584) or (537011.5.peg.3206 and 537011.5.peg.3207)

9. 2-isopropylmalate hydratase (IPPMIb), EC 4.2.1.33
   2-Isopropylmaleate + H2O ⇌ 3-Carboxy-3-hydroxy-4-methylpentanoate  (cytosol)
   Genes: (537011.5.peg.2583 and 537011.5.peg.2584) or (537011.5.peg.3206 and 537011.5.peg.3207)

10. Ketol-acid reductoisomerase (2,3-dihydroxy-3-methylbutanoate) (KARA1), EC 1.1.1.383, 1.1.1.86
   (R)-2,3-Dihydroxy-3-methylbutanoate + NADP+ ⇌ (S)-2-Acetolactate + H+ + NADPH  (cytosol)
   Genes: 537011.5.peg.1331 or 537011.5.peg.3673

11. (S)-2-Acetolactate isomerase (ALACI)
   (S)-2-Acetolactate ⇌ 2-Oxo-3-hydroxyisovalerate  (cytosol)
   Genes: 537011.5.peg.1331 or 537011.5.peg.3673

12. Ketol-acid reductoisomerase (2,3-dihydroxy-3-methylbutanoate) (KARA3)
   (R)-2,3-Dihydroxy-3-methylbutanoate + NADP+ ⇌ 2-Oxo-3-hydroxyisovalerate + H+ + NADPH  (cytosol)
   Genes: 537011.5.peg.1331 or 537011.5.peg.3673

13. Dihydroxy-acid dehydratase (2,3-dihydroxy-3-methylbutanoate) (DHAD1), EC 4.2.1.9
   (R)-2,3-Dihydroxy-3-methylbutanoate → 3-methyl-2-oxobutanoate + H2O  (cytosol)
   Genes: 537011.5.peg.1327 or 537011.5.peg.3669

14. L-Threonine Deaminase (THRD_L), EC 4.3.1.19
   L-threonine → 2-Oxobutanoate + Ammonium  (cytosol)
   Genes: 537011.5.peg.1597 or 537011.5.peg.4217

15. (S)-2-Aceto-2-hydroxybutanoate pyruvate-lyase (carboxylating) (ACHBPL)
   2-Oxobutanoate + Hydroxy ethyl Thiamin diphosphate ⇌ (S)-2-Aceto-2-hydroxybutanoate + Thiamine diphosphate  (cytosol)
   Genes: (537011.5.peg.1328 and 537011.5.peg.1329) or (537011.5.peg.3670 and 537011.5.peg.3671)

16. (S)-2-Aceto-2-hydroxybutanoate isomerase (2AHBUTI)
   (S)-2-Aceto-2-hydroxybutanoate ⇌ (R)-3-Hydroxy-3-methyl-2-oxopentanoate  (cytosol)
   Genes: 537011.5.peg.1331 or 537011.5.peg.3673

17. (R)-2,3-Dihydroxy-3-methylpentanoate:NADP+ oxidoreductase (23DHMPO)
   (R)-2,3-Dihydroxy-3-methylpentanoate + NADP+ ⇌ (R)-3-Hydroxy-3-methyl-2-oxopentanoate + H+ + NADPH  (cytosol)
   Genes: 537011.5.peg.1331 or 537011.5.peg.3673

18. Ketol-acid reductoisomerase (2-Acetolactate) (KARA2), EC 1.1.1.86
   (S)-2-Aceto-2-hydroxybutanoate + H+ + NADPH ⇌ (R)-2,3-Dihydroxy-3-methylpentanoate + NADP+  (cytosol)
   Genes: 537011.5.peg.1331 or 537011.5.peg.3673

19. Dihydroxy-acid dehydratase (2,3-dihydroxy-3-methylpentanoate) (DHAD2), EC 4.2.1.9
   (R)-2,3-Dihydroxy-3-methylpentanoate → 3-methyl-2-oxopentanoate + H2O  (cytosol)
   Genes: 537011.5.peg.1327 or 537011.5.peg.3669